One subsystem of 339862.0 (lanl/friendlyNets), a genome-scale metabolic model of Desulfosporosinus youngiae: 8 reactions and 8 genes.
The model file names no subsystems; reactions are grouped by the subsystem or pathway that their identifiers have in BiGG, VMH, KEGG or MetaCyc, so a group may be only a fragment of its pathway.

reaction | equation | compartment | EC | gene rule | PMID
2-Deoxy-D-ribose 1-phosphate 1,5-phosphomutase | deoxyribose-1-phosphate <-> deoxyribose-5-phosphate | cytosol | 5.4.2.7 | EHQ88126.1 | -
2-deoxy-D-ribose-5-phosphate acetaldehyde-lyase (D-glyceraldehyde-3-phosphate-forming) | deoxyribose-5-phosphate <-> Acetaldehyde + Glyceraldehyde3-phosphate | cytosol | 4.1.2.4 | EHQ91703.1 | -
sedoheptulose-7-phosphate:D-glyceraldehyde-3-phosphate glyceronetransferase | Sedoheptulose7-phosphate + Glyceraldehyde3-phosphate <-> D-fructose-6-phosphate + D-Erythrose4-phosphate | cytosol | 2.2.1.2 | EHQ92282.1 | -
Sedoheptulose-7-phosphate:D-glyceraldehyde-3-phosphate glycolaldehyde transferase | Glyceraldehyde3-phosphate + Sedoheptulose7-phosphate <-> ribose-5-phosphate + D-Xylulose5-phosphate | cytosol | 2.2.1.1 | EHQ92234.1 or EHQ92233.1 | -
D-ribose-5-phosphate aldose-ketose-isomerase | ribose-5-phosphate <-> D-Ribulose5-phosphate | cytosol | 5.3.1.6 | EHQ92274.1 | -
D-Ribulose-5-phosphate 3-epimerase | D-Ribulose5-phosphate <-> D-Xylulose5-phosphate | cytosol | 5.1.3.1 | EHQ91455.1 | -
ATP:D-ribose-5-phosphate diphosphotransferase | ATP + ribose-5-phosphate <-> AMP + H+ + PRPP | cytosol | 2.7.6.1 | EHQ87303.1 | -
D-Ribose 1,5-phosphomutase | Ribose 1-phosphate <-> ribose-5-phosphate | cytosol | 5.4.2.2, 5.4.2.7 | EHQ88126.1 | -

Subsystem: Pentose phosphate pathway